One subsystem of Model Exported from COBRA Toolbox (SergioPachonDotor/Methanosarcina-acetivorans-model), a genome-scale metabolic model of Methanosarcina acetivorans C2A: 3 reactions and 3 genes.
The model file names no subsystems; reactions are grouped by the subsystem or pathway that their identifiers have in BiGG, VMH, KEGG or MetaCyc, so a group may be only a fragment of its pathway.

1. pyruvate kinase (GTP)
   GDP + H+ + Phosphoenolpyruvate => GTP + Pyruvate  (cytoplasm)
   Genes: pyk [MA3890]

2. nucleoside-diphosphate kinase (ATP:IDP), EC 2.7.4.6
   ATP + IDP <=> ADP + ITP  (cytoplasm)
   Genes: ndk [MA1524]

3. 5-carboxyamino-1-(5-phospho-D-ribosyl)imidazole carboxymutase
   5-Carboxyamino-1-(5-phospho-D-ribosyl)imidazole => 5-amino-1-(5-phospho-D-ribosyl)imidazole-4-carboxylate  (cytoplasm)
   Genes: MA_RS07140 [MA1376]

Subsystem: Purine metabolism